Aminoacyl-tRNA biosynthesis - Pseudomonas sp. DY-1
KEGG pathway psdy00970
Organism: Pseudomonas sp. DY-1 (Prokaryotes > Bacteria > other Gammaproteobacteria > Pseudomonas)
The steps and any description are KEGG's general ones. This genome's genes are matched to them by orthology.
Only part of this genome's gene assignments is listed here.
Class: Genetic Information Processing > Translation

## Reactions
  L-Asparaginyl-tRNA(Asn) => L-Aspartyl-tRNA(Asn). L-Asparaginyl-tRNA(Asn) + L-Glutamate + Orthophosphate + ADP <=> L-Aspartyl-tRNA(Asn) + L-Glutamine + ATP + H2O (R04212, EC 6.3.5.6). Catalysed by aspartyl-tRNA(Asn)/glutamyl-tRNA(Gln) amidotransferase subunit B: gatB (D6Z43_14805); aspartyl-tRNA(Asn)/glutamyl-tRNA(Gln) amidotransferase subunit C: gatC (D6Z43_14795).
  Glutaminyl-tRNA => L-Glutamyl-tRNA(Gln). Glutaminyl-tRNA + L-Glutamate + Orthophosphate + ADP <=> L-Glutamyl-tRNA(Gln) + L-Glutamine + ATP + H2O (R03905, EC 6.3.5.7). Catalysed by aspartyl-tRNA(Asn)/glutamyl-tRNA(Gln) amidotransferase subunit B: gatB; aspartyl-tRNA(Asn)/glutamyl-tRNA(Gln) amidotransferase subunit C: gatC.
  Glycine => Glycyl-tRNA(Gly). ATP + Glycine + tRNA(Gly) <=> AMP + Diphosphate + Glycyl-tRNA(Gly) (R03654, EC 6.1.1.14). Catalysed by glycyl-tRNA synthetase alpha chain: glyQ (D6Z43_20085).
  L-Lysine => L-Lysyl-tRNA. ATP + L-Lysine + tRNA(Lys) <=> AMP + Diphosphate + L-Lysyl-tRNA (R03658, EC 6.1.1.6). Catalysed by lysyl-tRNA synthetase, class II: lysS (D6Z43_25745).
